Alanine, aspartate and glutamate metabolism in Veillonella denticariosi JCM 15641
Subsystem of 1298594.4 (emmamglass/ProbioticsAndWomensHealth), a genome-scale metabolic model of Veillonella denticariosi JCM 15641. It holds 15 reactions and 17 genes.
The model file names no subsystems; reactions are grouped by the subsystem or pathway that their identifiers have in BiGG, VMH, KEGG or MetaCyc, so a group may be only a fragment of its pathway.
The model names genes by KEGG entries, such as dori:FH5T_11755. These are probably homologs, not this organism's own genes.

1. 2-Oxosuccinamate amidohydrolase, EC 3.5.1.-, 3.5.1.3
   2-Oxosuccinamate + H2O <=> NH3 + Oxaloacetate  (cytosol)
   Genes: vrm:44547418_00406

2. 2-oxoglutarate-glutamate aminotransferase, EC 2.6.1.1
   2-Oxoglutarate + L-Aspartate <=> L-Glutamate + Oxaloacetate  (cytosol)
   Genes: vrm:44547418_00073

3. GOGAT, EC 1.4.1.13
   NADP + 2 L-Glutamate <=> NADPH + 2-Oxoglutarate + L-Glutamine + H+  (cytosol)
   Genes: vrm:44547418_01733 or vrm:44547418_01816 or dori:FH5T_11755

4. Glutamate Dehydrogenase 2, EC 1.4.1.3, 1.4.1.4
   H2O + NADP + L-Glutamate <=> NH3 + NADPH + 2-Oxoglutarate + H+  (cytosol)
   Genes: vrm:44547418_01733 or vrm:44547418_01651 or vrm:44547418_01816 or dori:FH5T_11755

5. L-Glutamate:NAD+ oxidoreductase (deaminating), EC 1.4.1.2, 1.4.1.3, 1.4.1.4
   H2O + NAD + L-Glutamate <=> NADH + NH3 + 2-Oxoglutarate + H+  (cytosol)
   Genes: vrm:44547418_01651

6. 2-Oxoglutaramate amidohydrolase, EC 3.5.1.-, 3.5.1.111, 3.5.1.3
   2-Oxoglutaramate + H2O <=> NH3 + 2-Oxoglutarate  (cytosol)
   Genes: vrm:44547418_00406

7. GLUN, EC 3.5.1.2, 3.5.1.38, 6.3.5.4
   H2O + L-Glutamine => NH3 + L-Glutamate  (cytosol)
   Genes: vrm:44547418_00586 or vrm:44547418_00587 or haxi:HAALTHF_04080n

8. Glucosamine--Fructose-6-Phosphate Aminotransferase (Isomerizing), EC 2.6.1.16
   L-Glutamine + D-fructose-6-phosphate <=> L-Glutamate + D-Glucosamine phosphate  (cytosol)
   Genes: vrm:44547418_00312

9. Glutamate-Ammonia Ligase, EC 6.3.1.2
   ATP + NH3 + L-Glutamate => ADP + Phosphate + L-Glutamine + H+  (cytosol)
   Genes: vpr:Vpar_0890

10. AS, EC 6.3.5.4
   H2O + ATP + L-Aspartate + L-Glutamine => PPi + AMP + L-Glutamate + 2 H+ + L-Asparagine  (cytosol)
   Genes: cai:Caci_5966

11. ASNN, EC 3.5.1.1, 3.5.1.38
   L-Asparagine + H2O => NH3 + L-Aspartate  (cytosol)
   Genes: vrm:44547418_00292

12. Aspartate Racemase, EC 5.1.1.13
   L-Aspartate <=> D-Aspartate  (cytosol)
   Genes: vpr:Vpar_0296

13. L-Aspartate ammonia-lyase, EC 3.5.1.38, 4.3.1.1
   L-Aspartate <=> NH3 + Fumarate  (cytosol)
   Genes: vrm:44547418_01597

14. 2-(Nomega-L-arginino)succinate arginine-lyase (fumarate-forming), EC 4.3.2.1
   L-Argininosuccinate <=> L-Arginine + Fumarate  (cytosol)
   Genes: vrm:44547418_01666

15. ARGSS, EC 6.3.4.5
   ATP + L-Aspartate + Citrulline => L-Argininosuccinate + PPi + AMP + 2 H+  (cytosol)
   Genes: vrm:44547418_01667

Genes: vrm:44547418_01733, vrm:44547418_01816, dori:FH5T_11755, vrm:44547418_01651, vrm:44547418_00586, vrm:44547418_00587, haxi:HAALTHF_04080n, vpr:Vpar_0296, vrm:44547418_00073, vrm:44547418_01597, vrm:44547418_00292, vrm:44547418_00312, vrm:44547418_01667, cai:Caci_5966, vpr:Vpar_0890, vrm:44547418_00406, vrm:44547418_01666